Achromobacter xylosoxidans GCA_001299175.1 (cristalzucsd/Achromobacter_xylosoxidans): Reactions with no subsystem
Organism: Achromobacter xylosoxidans
19 reactions and 9 genes.

1. Superoxide dismutase (SPODMpp), EC 1.15.1.1
   2 H+ + 2 Superoxide anion → O2 + Hydrogen peroxide  (periplasm)
   Genes: G_CUI49204__46__1 [CUI49204.1] or G_CUI49204__46__1 [CUI49204.1] or G_CUI57369__46__1 [CUI57369.1] or G_CUI85825__46__1 [CUI85825.1]

2. DsbC:glutathione thiotransferase (DSBCGT)
   Protein disulfide isomerase II (oxidized) + 2 Reduced glutathione → Protein disulfide isomerase II (reduced) + Oxidized glutathione  (periplasm)
   Genes: G_CUJ03036__46__1 [CUJ03036.1]

3. NADH peroxidase (NADHPO), EC 1.11.1.1
   H+ + Hydrogen peroxide + NADH → NAD+ + 2 H2O  (cytoplasm)
   Genes: G_CUJ19432__46__1 [CUJ19432.1]

4. Aminopeptidase (AMPEP42)
   H2O + L alanylglycine ⇌ L-Alanine + Glycine  (cytoplasm)

5. E. coli biomass objective function (iML1515) - core - with 75.37 GAM estimate (BIOMASS_core)
   0.000714625 10-Formyltetrahydrofolate [cytoplasm] + 0.000714625 Pyridoxal 5'-phosphate [cytoplasm] + 0.000492846 Two disacharide linked murein units, tripeptide crosslinked tetrapeptide (A2pm->D-ala) (middle of chain) [periplasm] + 0.192098 L-Threonine [cytoplasm] + 0.000714625 Reduced glutathione [cytoplasm] + 0.000714625 Thiamine diphosphate [cytoplasm] + 0.000255337 Nickel [cytoplasm] + 0.000546247 Manganese [cytoplasm] + 2.24322e-05 Molybdopterin guanine dinucleotide [cytoplasm] + 0.000714625 Siroheme [cytoplasm] + 0.279582 L-Serine [cytoplasm] + 0.176177 CTP [cytoplasm] + 0.000894083 Acetyl-CoA [cytoplasm] + 0.237993 L-Arginine [cytoplasm] + 0.315858 L-Aspartate [cytoplasm] + 0.00109567 Two linked disacharide tripeptide murein units (uncrosslinked, middle of chain) [periplasm] + 0.000714625 5-Methyltetrahydrofolate [cytoplasm] + 0.00586762 NAD+ [cytoplasm] + 0.00685773 Magnesium [cytoplasm] + 0.438244 L-Methionine [cytoplasm] + 0.010287 Ammonium [cytoplasm] + 0.000714625 Chorismate [cytoplasm] + 0.000269566 Zinc [cytoplasm] + 0.000714625 Ubiquinol-8 [cytoplasm] + 0.550902 L-Tyrosine [cytoplasm] + 0.0116256 L-Cysteine [cytoplasm] + 0.000714625 S-Adenosyl-L-methionine [cytoplasm] + 0.280834 L-Tryptophan [cytoplasm] + 0.111063 L-Lysine [cytoplasm] + 75.4606 ATP [cytoplasm] + 0.000714625 5,6,7,8-Tetrahydrofolate [cytoplasm] + 0.0197853 DTTP [cytoplasm] + 0.126409 Phosphatidylethanolamine (dihexadecanoyl, n-C16:0) [periplasm] + 0.0303372 Phosphatidylglycerol (dihexadecanoyl, n-C16:0) [periplasm] + 0.302691 Glycogen [cytoplasm] + 0.0417704 DCTP [cytoplasm] + 0.00842653 Cardiolipin (tetrahexadecanoyl, n-C16:0) [periplasm] + 0.000282021 Cardiolipin (tetraoctadec-11-enoyl, n-C18:1) [periplasm] + 0.00423127 Phosphatidylethanolamine (dioctadec-11-enoyl, n-C18:1) [periplasm] + 1.97629e-05 Co2+ [cytoplasm] + 0.0834495 UTP [cytoplasm] + 0.154303 Potassium [cytoplasm] + 0.00530832 Fe2+ [cytoplasm] + 0.0197611 DATP [cytoplasm] + 0.00143246 NADP+ [cytoplasm] + 0.169985 L-Glutamate [cytoplasm] + 0.385286 L-Isoleucine [cytoplasm] + 0.000714625 Heme O [cytoplasm] + 0.00438347 Two linked disacharide tetrapeptide murein units (uncrosslinked, middle of chain) [periplasm] + 0.0839953 L-Glutamine [cytoplasm] + 0.00101551 Phosphatidylglycerol (dioctadec-11-enoyl, n-C18:1) [periplasm] + 0.00617235 Iron (Fe3+) [cytoplasm] + 2.24322e-05 Molybdopterin cytosine dinucleotide [cytoplasm] + 0.166992 L-Alanine [cytoplasm] + 0.537977 L-Phenylalanine [cytoplasm] + 0.000714625 5,10-Methylenetetrahydrofolate [cytoplasm] + 0.000560476 Copper [cytoplasm] + 0.000176253 Undecaprenyl diphosphate [cytoplasm] + 0.0152015 KDO(2)-lipid IV(A) [extracellular] + 70.457 H2O [cytoplasm] + 0.00411464 Calcium [cytoplasm] + 0.0813022 Glycine [cytoplasm] + 9.93425e-05 Malonyl CoA [cytoplasm] + 0.00443805 Two disacharide linked murein units, tetrapeptide corsslinked tetrapeptide (A2pm->D-ala) (middle of chain) [periplasm] + 0.00411464 Chloride [cytoplasm] + 0.00802618 Phosphatidylethanolamine (dihexadec-9enoyl, n-C16:1) [periplasm] + 0.00822014 L-Histidine [cytoplasm] + 2.05534e-05 [2Fe-2S] iron-sulfur cluster [cytoplasm] + 0.000714625 Riboflavin [cytoplasm] + 0.00192628 Phosphatidylglycerol (dihexadec-9-enoyl, n-C16:1) [periplasm] + 0.00342926 Sulfate [cytoplasm] + 0.106617 Putrescine [cytoplasm] + 0.17603 GTP [cytoplasm] + 6.4092e-06 Biotin [cytoplasm] + 0.000714625 Protoheme [cytoplasm] + 0.00107354 NADPH [cytoplasm] + 0.241178 L-Valine [cytoplasm] + 0.319096 L-Proline [cytoplasm] + 5.53361e-06 Molybdate [cytoplasm] + 0.000205534 [4Fe-4S] iron-sulfur cluster [cytoplasm] + 0.000144207 NADH [cytoplasm] + 0.00184585 CoA [cytoplasm] + 0.192098 L-Asparagine [cytoplasm] + 0.315858 L-Leucine [cytoplasm] + 0.00054824 Three disacharide linked murein units (tetrapeptide crosslinked tetrapeptide (A2pm->D-ala) & tetrapeptide corsslinked tetrapeptide (A2pm->D-ala)) (middle of chain) [periplasm] + 0.0417354 DGTP [cytoplasm] + 0.000714625 FAD [cytoplasm] + 0.000314051 Succinyl-CoA [cytoplasm] + 0.000535079 Cardiolipin (tetrahexadec-9-enoyl, n-C16:1) [periplasm] → 75.3772 H+ [cytoplasm] + 75.3772 ADP [cytoplasm] + 75.3741 Phosphate [cytoplasm] + 0.642056 Diphosphate [cytoplasm]

6. Aminopeptidase (AMPEP122)
   H2O + Ala Gln ⇌ L-Glutamine + L-Alanine  (cytoplasm)

7. Aminopeptidase (AMPEP52)
   H2O + Ala L glu L ⇌ L-Glutamate + L-Alanine  (cytoplasm)

8. Aminopeptidase (AMPEP72)
   H2O + Ala His ⇌ L-Alanine + L-Histidine  (cytoplasm)

9. Aminopeptidase (AMPEP62)
   H2O + Ala Leu ⇌ L-Alanine + L-Leucine  (cytoplasm)

10. Aminopeptidase (AMPEP22)
   H2O + Ala L Thr L ⇌ L-Threonine + L-Alanine  (cytoplasm)

11. Aminopeptidase (AMPEP142)
   H2O + Met L ala L ⇌ L-Methionine + L-Alanine  (cytoplasm)

12. E. coli biomass objective function (iML1515) - WT - with 75.37 GAM estimate (BIOMASS_WT)
   0.000223 10-Formyltetrahydrofolate [cytoplasm] + 0.000223 Pyridoxal 5'-phosphate [cytoplasm] + 0.000605 Two disacharide linked murein units, tripeptide crosslinked tetrapeptide (A2pm->D-ala) (middle of chain) [periplasm] + 0.246506 L-Threonine [cytoplasm] + 0.000223 Adenosylcobalamin [cytoplasm] + 0.000223 Reduced glutathione [cytoplasm] + 0.000223 Thiamine diphosphate [cytoplasm] + 0.000307 Nickel [cytoplasm] + 0.000658 Manganese [cytoplasm] + 7e-06 Molybdopterin guanine dinucleotide [cytoplasm] + 0.000223 Siroheme [cytoplasm] + 0.209684 L-Serine [cytoplasm] + 0.129799 CTP [cytoplasm] + 0.000279 Acetyl-CoA [cytoplasm] + 0.28742 L-Arginine [cytoplasm] + 0.234232 L-Aspartate [cytoplasm] + 0.001345 Two linked disacharide tripeptide murein units (uncrosslinked, middle of chain) [periplasm] + 0.000223 5-Methyltetrahydrofolate [cytoplasm] + 0.001787 NAD+ [cytoplasm] + 0.008253 Magnesium [cytoplasm] + 0.149336 L-Methionine [cytoplasm] + 0.012379 Ammonium [cytoplasm] + 0.000223 Chorismate [cytoplasm] + 0.000324 Zinc [cytoplasm] + 0.000223 Ubiquinol-8 [cytoplasm] + 0.133993 L-Tyrosine [cytoplasm] + 0.088988 L-Cysteine [cytoplasm] + 0.000223 S-Adenosyl-L-methionine [cytoplasm] + 0.055234 L-Tryptophan [cytoplasm] + 0.333448 L-Lysine [cytoplasm] + 75.5522 ATP [cytoplasm] + 0.000223 5,6,7,8-Tetrahydrofolate [cytoplasm] + 0.024805 DTTP [cytoplasm] + 0.044164 Phosphatidylethanolamine (dihexadecanoyl, n-C16:0) [periplasm] + 0.010599 Phosphatidylglycerol (dihexadecanoyl, n-C16:0) [periplasm] + 0.154187 Glycogen [cytoplasm] + 0.025612 DCTP [cytoplasm] + 0.002944 Cardiolipin (tetrahexadecanoyl, n-C16:0) [periplasm] + 0.00118 Cardiolipin (tetraoctadec-11-enoyl, n-C18:1) [periplasm] + 0.008151 Core oligosaccharide lipid A [extracellular] + 0.017704 Phosphatidylethanolamine (dioctadec-11-enoyl, n-C18:1) [periplasm] + 2.4e-05 Co2+ [cytoplasm] + 0.140101 UTP [cytoplasm] + 0.18569 Potassium [cytoplasm] + 0.006388 Fe2+ [cytoplasm] + 0.024805 DATP [cytoplasm] + 0.000112 NADP+ [cytoplasm] + 0.255712 L-Glutamate [cytoplasm] + 0.006744 Spermidine [cytoplasm] + 0.282306 L-Isoleucine [cytoplasm] + 0.000223 Heme O [cytoplasm] + 0.005381 Two linked disacharide tetrapeptide murein units (uncrosslinked, middle of chain) [periplasm] + 0.255712 L-Glutamine [cytoplasm] + 0.004249 Phosphatidylglycerol (dioctadec-11-enoyl, n-C18:1) [periplasm] + 0.007428 Iron (Fe3+) [cytoplasm] + 7e-06 Molybdopterin cytosine dinucleotide [cytoplasm] + 0.499149 L-Alanine [cytoplasm] + 0.180021 L-Phenylalanine [cytoplasm] + 0.000223 5,10-Methylenetetrahydrofolate [cytoplasm] + 0.000223 2-Demethylmenaquinol 8 [cytoplasm] + 0.000674 Copper [cytoplasm] + 3e-06 Lipoate (protein bound) [cytoplasm] + 5.5e-05 Undecaprenyl diphosphate [cytoplasm] + 70.0288 H2O [cytoplasm] + 0.004952 Calcium [cytoplasm] + 0.595297 Glycine [cytoplasm] + 3.1e-05 Malonyl CoA [cytoplasm] + 0.005448 Two disacharide linked murein units, tetrapeptide corsslinked tetrapeptide (A2pm->D-ala) (middle of chain) [periplasm] + 0.000223 Menaquinol 8 [cytoplasm] + 0.004952 Chloride [cytoplasm] + 0.03435 Phosphatidylethanolamine (dihexadec-9enoyl, n-C16:1) [periplasm] + 0.092056 L-Histidine [cytoplasm] + 2.5e-05 [2Fe-2S] iron-sulfur cluster [cytoplasm] + 0.000223 Riboflavin [cytoplasm] + 0.008244 Phosphatidylglycerol (dihexadec-9-enoyl, n-C16:1) [periplasm] + 0.004126 Sulfate [cytoplasm] + 0.03327 Putrescine [cytoplasm] + 0.209121 GTP [cytoplasm] + 2e-06 Biotin [cytoplasm] + 0.000223 Protoheme [cytoplasm] + 0.000335 NADPH [cytoplasm] + 0.411184 L-Valine [cytoplasm] + 0.214798 L-Proline [cytoplasm] + 7e-06 Molybdate [cytoplasm] + 0.000248 [4Fe-4S] iron-sulfur cluster [cytoplasm] + 4.5e-05 NADH [cytoplasm] + 0.000168 CoA [cytoplasm] + 0.234232 L-Asparagine [cytoplasm] + 0.437778 L-Leucine [cytoplasm] + 0.000223 Enterochelin [cytoplasm] + 0.000673 Three disacharide linked murein units (tetrapeptide crosslinked tetrapeptide (A2pm->D-ala) & tetrapeptide corsslinked tetrapeptide (A2pm->D-ala)) (middle of chain) [periplasm] + 0.025612 DGTP [cytoplasm] + 0.000223 FAD [cytoplasm] + 9.8e-05 Succinyl-CoA [cytoplasm] + 0.00229 Cardiolipin (tetrahexadec-9-enoyl, n-C16:1) [periplasm] → 75.3772 H+ [cytoplasm] + 75.3772 ADP [cytoplasm] + 75.3732 Phosphate [cytoplasm] + 0.749831 Diphosphate [cytoplasm]

13. Aminopeptidase (AMPEP92)
   H2O + Gly Met ⇌ L-Methionine + Glycine  (cytoplasm)

14. Aminopeptidase (AMPEP32)
   H2O + Gly Gln ⇌ L-Glutamine + Glycine  (cytoplasm)

15. DsbD reductase (DSBDR)
   Fused thiol:disulfide interchange protein (oxidized) + Reduced thioredoxin → Fused thiol:disulfide interchange protein (reduced) + Oxidized thioredoxin  (cytoplasm)
   Genes: G_CUI98831__46__1 [CUI98831.1] and G_CUJ10260__46__1 [CUJ10260.1]

16. Glutaredoxin reductase (GRXR), EC 1.8.4.2
   2 Reduced glutathione + Glutaredoxin (oxidized) → Glutaredoxin (reduced) + Oxidized glutathione  (cytoplasm)
   Genes: G_CUJ10260__46__1 [CUJ10260.1]

17. DsbG:glutathione thiotransferase (DSBGGT)
   Periplasmic disulfide isomerase/thiol-disulphide oxidase (oxidized) + 2 Reduced glutathione → Oxidized glutathione + Periplasmic disulfide isomerase/thiol-disulphide oxidase (reduced)  (periplasm)
   Genes: G_CUI82988__46__1 [CUI82988.1]

18. Pyruvate oximation (PYROXIMA)
   Pyruvate + H+ + Hydroxylamine → H2O + Pyruvic oxime  (periplasm)
   Genes: none (spontaneous)

19. Pyruvic oxime dioxygenase (POD)
   O2 + Pyruvic oxime → Pyruvate + 2 H+ + Nitrite  (periplasm)
   Genes: G_CUJ26477__46__1 [CUJ26477.1]

Genes: G_CUI49204__46__1, G_CUI57369__46__1, G_CUI85825__46__1, G_CUJ03036__46__1, G_CUJ19432__46__1, G_CUI98831__46__1, G_CUJ10260__46__1, G_CUI82988__46__1, G_CUJ26477__46__1